KBase model GCF_000317615.1: Pentose phosphate pathway
Organism: Dactylococcopsis salina PCC 8305
11 reactions and 11 genes.
The model file names no subsystems; reactions are grouped by the subsystem or pathway that their identifiers have in BiGG, VMH, KEGG or MetaCyc, so a group may be only a fragment of its pathway.

1. 2-dehydro-3-deoxy-D-gluconate-6-phosphate D-glyceraldehyde-3-phosphate-lyase, EC 4.1.2.-, 4.1.2.14
   2-Keto-3-deoxy-6-phosphogluconate ⇌ Pyruvate + Glyceraldehyde3-phosphate  (cytosol)
   Genes: DACSA_RS08575

2. sedoheptulose-7-phosphate:D-glyceraldehyde-3-phosphate glyceronetransferase, EC 2.2.1.2
   Glyceraldehyde3-phosphate + Sedoheptulose7-phosphate ⇌ D-fructose-6-phosphate + D-Erythrose4-phosphate  (cytosol)
   Genes: DACSA_RS05365

3. 2-deoxy-D-ribose-5-phosphate acetaldehyde-lyase (D-glyceraldehyde-3-phosphate-forming), EC 4.1.2.4
   deoxyribose-5-phosphate ⇌ Acetaldehyde + Glyceraldehyde3-phosphate  (cytosol)
   Genes: DACSA_RS01340

4. Sedoheptulose-7-phosphate:D-glyceraldehyde-3-phosphate glycolaldehyde transferase, EC 2.2.1.1
   Glyceraldehyde3-phosphate + Sedoheptulose7-phosphate ⇌ ribose-5-phosphate + D-Xylulose5-phosphate  (cytosol)
   Genes: DACSA_RS08315

5. D-ribose-5-phosphate aldose-ketose-isomerase, EC 5.3.1.6
   ribose-5-phosphate ⇌ D-Ribulose5-phosphate  (cytosol)
   Genes: DACSA_RS10735

6. D-Ribulose-5-phosphate 3-epimerase, EC 5.1.3.1
   D-Ribulose5-phosphate ⇌ D-Xylulose5-phosphate  (cytosol)
   Genes: DACSA_RS12965

7. D-Xylulose 5-phosphate D-glyceraldehyde-3-phosphate-lyase (adding phosphate; acetyl-phosphate-forming), EC 4.1.2.22, 4.1.2.9
   Phosphate + D-Xylulose5-phosphate → H2O + Glyceraldehyde3-phosphate + Acetylphosphate  (cytosol)
   Genes: DACSA_RS03890

8. ATP:D-ribose-5-phosphate diphosphotransferase, EC 2.7.6.1
   ATP + ribose-5-phosphate ⇌ AMP + H+ + PRPP  (cytosol)
   Genes: DACSA_RS06110

9. beta-D-Glucose-6-phosphate:NADP+ 1-oxoreductase, EC 1.1.1.49
   NADP + beta-D-Glucose 6-phosphate ⇌ NADPH + H+ + 6-phospho-D-glucono-1-5-lactone  (cytosol)
   Genes: DACSA_RS05360

10. 6-Phospho-D-glucono-1,5-lactone lactonohydrolase, EC 3.1.1.31
   H2O + 6-phospho-D-glucono-1-5-lactone → H+ + 6-Phospho-D-gluconate  (cytosol)
   Genes: DACSA_RS11625

11. 6-Phospho-D-gluconate:NADP+ 2-oxidoreductase (decarboxylating), EC 1.1.1.351, 1.1.1.44
   NADP + 6-Phospho-D-gluconate → NADPH + CO2 + D-Ribulose5-phosphate  (cytosol)
   Genes: DACSA_RS12790

Genes: DACSA_RS08575, DACSA_RS10735, DACSA_RS12965, DACSA_RS11625, DACSA_RS05365, DACSA_RS01340, DACSA_RS06110, DACSA_RS12790, DACSA_RS03890, DACSA_RS08315, DACSA_RS05360